One subsystem of Oscillatoria-nigro-viridis (paromita98/RECONSTRUCTION-OF-GENOME-SCALE-METABOLIC-MODEL), a genome-scale metabolic model of an organism or community that the file does not name: 21 reactions and 5 genes.

- 2-Oxoglutarate + L-Leucine <-> L-Glutamate + 4MOP in the cytosol. L-Leucine:2-oxoglutarate aminotransferase (EC 2.6.1.42), encoded by NC_019729_1_4622388_4621483.
- 2-Oxoglutarate + L-Valine <-> L-Glutamate + 3-Methyl-2-oxobutanoate in the cytosol. L-Valine:2-oxoglutarate aminotransferase (EC 2.6.1.42), encoded by NC_019729_1_4622388_4621483.
- 2-Oxoglutarate + L-Isoleucine <-> L-Glutamate + 3MOP in the cytosol. L-Isoleucine:2-oxoglutarate aminotransferase (EC 2.6.1.42), encoded by NC_019729_1_4622388_4621483.
- NADP + (2R)-2,3-dihydroxy-3-methylbutanoate <-> H+ + NADPH + (2S)-2-hydroxy-2-methyl-3-oxobutanoate in the cytosol. (R)-2,3-Dihydroxy-3-methylbutanoate:NADP+ oxidoreductase (isomerizing) (EC 1.1.1.86, 1.1.1.89), encoded by NC_019729_1_2430927_2429941.
- TPP + (2S)-2-hydroxy-2-methyl-3-oxobutanoate <-> Pyruvate + 2-Hydroxyethyl-ThPP in the cytosol. (S)-2-Acetolactate pyruvate-lyase (carboxylating) (EC 2.2.1.6, 4.1.3.18), encoded by NC_019729_1_1106885_1108567 or NC_019729_1_151868_150264.
- H+ + 2 Pyruvate -> CO2 + ALCTT in the cytosol. pyruvate:pyruvate acetaldehydetransferase (decarboxylating) (EC 2.2.1.6, 4.1.3.18), encoded by NC_019729_1_1106885_1108567 or NC_019729_1_151868_150264.
- ALCTT + TPP <-> Pyruvate + 2-Hydroxyethyl-ThPP in the cytosol. 2-Acetolactate pyruvate-lyase (carboxylating) (EC 2.2.1.6, 4.1.3.18), encoded by NC_019729_1_1106885_1108567 or NC_019729_1_151868_150264.
- H+ + Pyruvate + TPP -> CO2 + 2-Hydroxyethyl-ThPP in the cytosol. pyruvate:thiamin diphosphate acetaldehydetransferase (decarboxylating) (EC 2.2.1.6, 4.1.3.18), encoded by NC_019729_1_1106885_1108567 or NC_019729_1_151868_150264.
- 2-Hydroxyethyl-ThPP + 2-Oxobutyrate <-> TPP + 2-Aceto-2-hydroxybutanoate in the cytosol. (S)-2-Aceto-2-hydroxybutanoate pyruvate-lyase (carboxylating) (EC 2.2.1.6, 4.1.3.18), encoded by NC_019729_1_1106885_1108567 or NC_019729_1_151868_150264.
- 2-Aceto-2-hydroxybutanoate <-> (R)-3-Hydroxy-3-methyl-2-oxopentanoate in the cytosol. (S)-2-Aceto-2-hydroxybutanoate:NADP+ oxidoreductase (isomerizing) (EC 1.1.1.86, 1.1.1.89), encoded by NC_019729_1_2430927_2429941.
- NADP + 2,3-Dihydroxy-3-methylvalerate <-> H+ + NADPH + (R)-3-Hydroxy-3-methyl-2-oxopentanoate in the cytosol. (R)-2,3-Dihydroxy-3-methylpentanoate:NADP+ oxidoreductase (isomerizing) (EC 1.1.1.86, 1.1.1.89), encoded by NC_019729_1_2430927_2429941.
- H+ + NADPH + 2-Aceto-2-hydroxybutanoate <-> NADP + 2,3-Dihydroxy-3-methylvalerate in the cytosol. ketol-acid reductoisomerase (2-Acetolactate) (EC 1.1.1.86, 1.1.1.89), encoded by NC_019729_1_2430927_2429941.
- 2,3-Dihydroxy-3-methylvalerate -> H2O + 3MOP in the cytosol. (R)-2,3-Dihydroxy-3-methylpentanoate hydro-lyase (EC 4.2.1.9), encoded by NC_019729_1_7054538_7056208.
- 2,3-Dihydroxy-3-methylvalerate -> H2O + (R)-2-Oxo-3-methylpentanoate in the cytosol. dihydroxy-acid dehydratase (2,3-dihydroxy-3-methylpentanoate) (EC 4.2.1.9), encoded by NC_019729_1_7054538_7056208.
- H+ + Pyruvate + 2-Oxobutyrate -> CO2 + 2-Aceto-2-hydroxybutanoate in the cytosol. pyruvate:2-oxobutanoate acetaldehydetransferase (decarboxylating) (EC 2.2.1.6, 4.1.3.18), encoded by NC_019729_1_1106885_1108567 or NC_019729_1_151868_150264.
- H+ + 2 Pyruvate -> CO2 + (2S)-2-hydroxy-2-methyl-3-oxobutanoate in the cytosol. pyruvate:pyruvate acetaldehydetransferase (decarboxylating) (EC 2.2.1.6, 4.1.3.18), encoded by NC_019729_1_1106885_1108567 or NC_019729_1_151868_150264.
- (2S)-2-hydroxy-2-methyl-3-oxobutanoate <-> 2-Oxo-3-hydroxyisovalerate in the cytosol. (S)-2-Acetolactate methylmutase (EC 1.1.1.86, 1.1.1.89), encoded by NC_019729_1_2430927_2429941.
- NADP + 2,3-Dihydroxy-isovalerate <-> H+ + NADPH + 2-Oxo-3-hydroxyisovalerate in the cytosol. (R)-2,3-Dihydroxy-3-methylbutanoate:NADP+ oxidoreductase (isomerizing) (EC 1.1.1.86, 1.1.1.89), encoded by NC_019729_1_2430927_2429941.
- H+ + ALCTT + NADPH -> NADP + 2,3-Dihydroxy-isovalerate in the cytosol. 2,3-Dihydroxy-3-methylbutanoate:NADP+ oxidoreductase (isomerizing) (EC 1.1.1.86, 1.1.1.89), encoded by NC_019729_1_2430927_2429941.
- 2,3-Dihydroxy-isovalerate -> H2O + 3-Methyl-2-oxobutanoate in the cytosol. 2,3-Dihydroxy-3-methylbutanoate hydro-lyase (EC 4.2.1.9), encoded by NC_019729_1_7054538_7056208.
- (2R)-2,3-dihydroxy-3-methylbutanoate -> H2O + 3-Methyl-2-oxobutanoate in the cytosol. (R)-2,3-Dihydroxy-3-methylbutanoate hydro-lyase (EC 4.2.1.9), encoded by NC_019729_1_7054538_7056208.

Genes: NC_019729_1_1106885_1108567, NC_019729_1_151868_150264, NC_019729_1_4622388_4621483, NC_019729_1_7054538_7056208, NC_019729_1_2430927_2429941

Subsystem: L-isoleucine biosynthesis III